MGYG000318321.gff (ParkinsonLab/ChickenGIT_modeling): pyruvate fermentation to (R)-acetoin I
Organism: an organism or community that the file does not name
7 reactions and 1 gene.

1. pyruvate:pyruvate acetaldehydetransferase (decarboxylating) (rxn00003_c0), EC 2.2.1.6, 4.1.3.18
   2 Pyruvate + H+ => CO2 + ALCTT  (cytosol)
   Genes: MGYG000318321_32_8246_6600

2. 2-Acetolactate pyruvate-lyase (carboxylating) (rxn02185_c0), EC 2.2.1.6, 4.1.3.18
   ALCTT + TPP <=> Pyruvate + 2-Hydroxyethyl-ThPP  (cytosol)
   Genes: MGYG000318321_32_8246_6600

3. pyruvate:thiamin diphosphate acetaldehydetransferase (decarboxylating) (rxn00011_c0), EC 2.2.1.6, 4.1.3.18
   Pyruvate + H+ + TPP => CO2 + 2-Hydroxyethyl-ThPP  (cytosol)
   Genes: MGYG000318321_32_8246_6600

4. (S)-2-Aceto-2-hydroxybutanoate pyruvate-lyase (carboxylating) (rxn03194_c0), EC 2.2.1.6, 4.1.3.18
   2-Hydroxyethyl-ThPP + 2-Oxobutyrate <=> TPP + 2-Aceto-2-hydroxybutanoate  (cytosol)
   Genes: MGYG000318321_32_8246_6600

5. (S)-2-Acetolactate pyruvate-lyase (carboxylating) (rxn15491_c0), EC 2.2.1.6, 4.1.3.18
   TPP + (2S)-2-hydroxy-2-methyl-3-oxobutanoate <=> Pyruvate + 2-Hydroxyethyl-ThPP  (cytosol)
   Genes: MGYG000318321_32_8246_6600

6. pyruvate:2-oxobutanoate acetaldehydetransferase (decarboxylating) (rxn08043_c0), EC 2.2.1.6, 4.1.3.18
   Pyruvate + H+ + 2-Oxobutyrate => CO2 + 2-Aceto-2-hydroxybutanoate  (cytosol)
   Genes: MGYG000318321_32_8246_6600

7. pyruvate:pyruvate acetaldehydetransferase (decarboxylating) (rxn15021_c0), EC 2.2.1.6, 4.1.3.18
   2 Pyruvate + H+ => CO2 + (2S)-2-hydroxy-2-methyl-3-oxobutanoate  (cytosol)
   Genes: MGYG000318321_32_8246_6600